Lipopolysaccharide Biosynthesis / Recycling in an organism or community that the file does not name
Subsystem of NT5008 (franciscozorrilla/melanie_screen_GEMs), a genome-scale metabolic model of an organism or community that the file does not name. It holds 59 reactions and 9 genes.
The model file names no subsystems; reactions are grouped by the subsystem or pathway that their identifiers have in BiGG, VMH, KEGG or MetaCyc, so a group may be only a fragment of its pathway.

1. KDO(2)-lipid IV A transport via ABC system (periplasm to extracellular)
   ATP [cytosol] + H2O [cytosol] + KDO(2)-lipid IV(A) [periplasm] → ADP [cytosol] + H+ [cytosol] + Phosphate [cytosol] + KDO(2)-lipid IV(A) [extracellular space]
   Genes: NZ_AAXG02000008_1_14 or NZ_AAXG02000011_1_56

2. 3-deoxy -D-manno-octulosonic -acid 8-phosphate synthase, EC 2.5.1.55
   D-Arabinose 5-phosphate + H2O + Phosphoenolpyruvate → 3-Deoxy-D-manno-octulosonate 8-phosphate + Phosphate  (cytosol)
   Genes: NZ_AAXG02000010_1_257

3. 3-deoxy-manno-octulosonate-8-phosphatase, EC 3.1.3.45
   H2O + 3-Deoxy-D-manno-octulosonate 8-phosphate → 3-Deoxy-D-manno-2-octulosonate + Phosphate  (cytosol)
   Genes: NZ_AAXG02000010_1_255

4. 3-deoxy-manno-octulosonate cytidylyltransferase, EC 2.7.7.38
   CTP + 3-Deoxy-D-manno-2-octulosonate → CMP-3-deoxy-D-manno-octulosonate + Diphosphate  (cytosol)
   Genes: NZ_AAXG02000010_1_258

5. 3-deoxy-D-manno-octulosonic acid transferase, EC 2.4.99.12
   CMP-3-deoxy-D-manno-octulosonate + 2,3,2'3'-Tetrakis(beta-hydroxymyristoyl)-D-glucosaminyl-1,6-beta-D-glucosamine 1,4'-bisphosphate → CMP + H+ + KDO-lipid IV(A)  (cytosol)

6. 3-deoxy-D-manno-octulosonic acid transferase, EC 2.4.99.13
   CMP-3-deoxy-D-manno-octulosonate + KDO-lipid IV(A) → CMP + H+ + KDO(2)-lipid IV(A)  (cytosol)

7. Endotoxin Synthesis (lauroyl transferase), EC 2.3.1.241
   Dodecanoyl-ACP (n-C12:0ACP) + KDO(2)-lipid IV(A) → Acyl carrier protein + KDO(2)-lipid IV(A) with laurate  (cytosol)

8. UDP-N-acetylglucosamine acyltransferase, EC 2.3.1.129
   (R)-3-Hydroxytetradecanoyl-[acyl-carrier protein] + UDP-N-acetyl-D-glucosamine ⇌ Acyl carrier protein + UDP-3-O-(3-hydroxytetradecanoyl)-N-acetylglucosamine  (cytosol)

9. UDP-2-N-acetylglucose-2,3-diamine acyltransferase
   (R)-3-Hydroxytetradecanoyl-[acyl-carrier protein] + UDP-2-N-acetylglucose-2,3-diamine ⇌ Acyl carrier protein + H+ + UDP-3-N-(3-hydroxytetradecanoyl)-2-N-acetylglucosediamine  (cytosol)

10. UDP-3-N-2-N-acetylglucosediamine deacetylase
   H2O + UDP-3-N-(3-hydroxytetradecanoyl)-2-N-acetylglucosediamine → Acetate + UDP-3-N-(3-hydroxytetradecanoyl)-glucose-2,3-diamine  (cytosol)

11. UDP-3-N-(3-hydroxymyristoyl)glucosediamine 2-N-acyltransferase
   (R)-3-Hydroxytetradecanoyl-[acyl-carrier protein] + UDP-3-N-(3-hydroxytetradecanoyl)-glucose-2,3-diamine → Acyl carrier protein + H+ + UDP-2,3-bis(3-hydroxytetradecanoyl)glucosediamine  (cytosol)

12. Lipid A disaccaride synthase (glucosediaminyl)
   2,3-Bis(3-hydroxytetradecanoyl)-beta-D-glucosediamine 1-phosphate + UDP-2,3-bis(3-hydroxytetradecanoyl)glucosediamine → H+ + UDP + Lipid A Disaccharide (glucosediaminyl)  (cytosol)

13. Tetraacyldisaccharide 4'kinase (glucosediaminyl)
   ATP + Lipid A Disaccharide (glucosediaminyl) → ADP + H+ + 2,3,2'3'-Tetrakis(beta-hydroxymyristoyl)-D-glucosaminyl-1,6-beta-D-glucosediaminyl 1,4'-bisphosphate  (cytosol)

14. 3-deoxy-D-manno-octulosonic acid transferase (glucosediaminyl)
   CMP-3-deoxy-D-manno-octulosonate + 2,3,2'3'-Tetrakis(beta-hydroxymyristoyl)-D-glucosaminyl-1,6-beta-D-glucosediaminyl 1,4'-bisphosphate → CMP + H+ + KDO-lipid IV(A) (glucosediaminyl)  (cytosol)

15. 3-deoxy-D-manno-octulosonic acid transferase (glucosediaminyl)
   CMP-3-deoxy-D-manno-octulosonate + KDO-lipid IV(A) (glucosediaminyl) → CMP + H+ + KDO(2)-lipid IV(A) (glucosediaminyl)  (cytosol)

16. Endotoxin Synthesis (lauroyl transferase) (glucosediaminyl)
   Dodecanoyl-ACP (n-C12:0ACP) + KDO(2)-lipid IV(A) (glucosediaminyl) → Acyl carrier protein + KDO(2)-lipid IV(A) with laurate (glucosediaminyl)  (cytosol)

17. Endotoxin Synthesis (myristoyl transferase) (glucosediaminyl)
   Myristoyl-ACP (n-C14:0ACP) + KDO(2)-lipid IV(A) with laurate (glucosediaminyl) → Acyl carrier protein + KDO(2)-lipid (A) (glucosediaminyl)  (cytosol)

18. Heptosyltransferase I (LPS core synthesis) (glucosediaminyl)
   ADP-L-glycero-D-manno-heptose + KDO(2)-lipid (A) (glucosediaminyl) → ADP + H+ + Heptosyl-kdo2-lipidA (glucosediaminyl)  (cytosol)

19. Heptosyltransferase II (LPS core synthesis) (glucosediaminyl)
   ADP-L-glycero-D-manno-heptose + Heptosyl-kdo2-lipidA (glucosediaminyl) → ADP + H+ + Heptosyl-heptosyl-kdo2-lipidA (glucosediaminyl)  (cytosol)

20. Glucosyltransferase (LPS core synthesis) (glucosediamine) (glucosyl-(1->4Hep1)-heptosyl-(1->3)-heptosyl-(1->5)-kdo2-lipidA)
   UDPglucose + Heptosyl-heptosyl-kdo2-lipidA (glucosediaminyl) → H+ + UDP + Glucosyl-heptosyl-heptosyl-kdo2-lipidA (glucosediamine)  (cytosol)
   Genes: NZ_AAXG02000047_1_61

21. Heptosyltransferase (LPS core synthesis) (glucosediamine) (heptosyl-(1->3Hep2)-glucosyl-(1->4Hep1)-heptosyl-(1->3)-heptosyl-(1->5)-kdo2-lipidA)
   ADP-L-glycero-D-manno-heptose + Glucosyl-heptosyl-heptosyl-kdo2-lipidA (glucosediamine) → ADP + H+ + Heptosyl-glucosyl-heptosyl-heptosyl-kdo2-lipidA (glucosediamine)  (cytosol)

22. Geobacter metallireucens modelified lipid A transport via ABC system (periplasm)
   ATP [cytosol] + H2O [cytosol] + Heptosyl-glucosyl-heptosyl-heptosyl-kdo2-lipidA (glucosediamine) [cytosol] → ADP [cytosol] + H+ [cytosol] + Phosphate [cytosol] + Heptosyl-glucosyl-heptosyl-heptosyl-kdo2-lipidA (glucosediamine) [periplasm]
   Genes: NZ_AAXG02000010_1_103

23. 4-amino-4-deoxy-L-arabinotransferase (LPS lipid A modification, periplasmic face of membrane))
   Undecaprenyl phosphate-4-amino-4-deoxy-L-arabinose + Heptosyl-glucosyl-heptosyl-heptosyl-kdo2-lipidA (glucosediamine) → Undecaprenyl phosphate + 4-Amino-4-deoxy-L-arabinose modified core oligosaccharide lipid A (G. metallireducens, variant 2)  (periplasm)

24. G. metallireducens core lipid A transport via ABC system (periplasm to extracellular)
   ATP [cytosol] + H2O [cytosol] + 4-Amino-4-deoxy-L-arabinose modified core oligosaccharide lipid A (G. metallireducens, variant 2) [periplasm] → ADP [cytosol] + H+ [cytosol] + Phosphate [cytosol] + 4-Amino-4-deoxy-L-arabinose modified core oligosaccharide lipid A (G. metallireducens, variant 2) [extracellular space]
   Genes: NZ_AAXG02000008_1_14

25. Undecaprenyl phosphate transport (cytoplasm to periplasm)
   Undecaprenyl phosphate [periplasm] → Undecaprenyl phosphate [cytosol]

26. Galactosyltransferase LPS O antigen biosynthesis
   Undecaprenyl phosphate + UDPgalactose → UMP + Undecaprenyl-diphosphate-galactose  (cytosol)

27. Rhamnosyl transferase LPS O antigen biosynthesis
   DTDP-L-rhamnose + Undecaprenyl-diphosphate-galactose → DTDP + H+ + Undecaprenyl-diphosphate-galactose-rhamnose  (cytosol)

28. Mannosyl transferase LPS O antigen biosynthesis
   GDP-D-mannose + Undecaprenyl-diphosphate-galactose-rhamnose → GDP + H+ + Undecaprenyl-diphosphate-galactose-rhamnose-mannose  (cytosol)

29. Abequosyl transferase LPS O antigen biosynthesis
   Undecaprenyl-diphosphate-galactose-rhamnose-mannose + CDP-abequose → CDP + H+ + Undecaprenyl diphosphate galactose-rhamnose-mannose-abequose  (cytosol)

30. UDP-N-2,N-3-di-(3-hydroxyacyl)glucosediamine pyrophosphatase
   H2O + UDP-2,3-bis(3-hydroxytetradecanoyl)glucosediamine → 2 H+ + UMP + 2,3-Bis(3-hydroxytetradecanoyl)-beta-D-glucosediamine 1-phosphate  (cytosol)

31. UDP-3-O-acetylglucosamine deacetylase, EC 3.5.1.108
   H2O + UDP-3-O-(3-hydroxytetradecanoyl)-N-acetylglucosamine → Acetate + UDP-3-O-(3-hydroxytetradecanoyl)-D-glucosamine  (cytosol)

32. UDP-3-O-(3-hydroxymyristoyl)glucosamine acyltransferase, EC 2.3.1.191
   (R)-3-Hydroxytetradecanoyl-[acyl-carrier protein] + UDP-3-O-(3-hydroxytetradecanoyl)-D-glucosamine → Acyl carrier protein + H+ + UDP-2,3-bis(3-hydroxytetradecanoyl)glucosamine  (cytosol)

33. Lipid A disaccaride synthase, EC 2.4.1.182
   2,3-Bis(3-hydroxytetradecanoyl)-beta-D-glucosaminyl 1-phosphate + UDP-2,3-bis(3-hydroxytetradecanoyl)glucosamine → H+ + Lipid A Disaccharide + UDP  (cytosol)

34. Tetraacyldisaccharide 4'kinase, EC 2.7.1.130
   ATP + Lipid A Disaccharide → ADP + H+ + 2,3,2'3'-Tetrakis(beta-hydroxymyristoyl)-D-glucosaminyl-1,6-beta-D-glucosamine 1,4'-bisphosphate  (cytosol)

35. UDP-sugar hydrolase, EC 3.6.1.54
   H2O + UDP-2,3-bis(3-hydroxytetradecanoyl)glucosamine → 2 H+ + 2,3-Bis(3-hydroxytetradecanoyl)-beta-D-glucosaminyl 1-phosphate + UMP  (cytosol)

36. Endotoxin Synthesis (myristoyl transferase), EC 2.3.1.243
   KDO(2)-lipid IV(A) with laurate + Myristoyl-ACP (n-C14:0ACP) → Acyl carrier protein + KDO(2)-lipid (A)  (cytosol)

37. Heptosyltransferase I (LPS core synthesis), EC 2.4
   ADP-L-glycero-D-manno-heptose + KDO(2)-lipid (A) → ADP + H+ + Heptosyl-kdo2-lipidA  (cytosol)

38. Heptosyltransferase II (LPS core synthesis), EC 2
   ADP-L-glycero-D-manno-heptose + Heptosyl-kdo2-lipidA → ADP + H+ + Heptosyl-heptosyl-kdo2-lipidA  (cytosol)

39. Glucosyltransferase (LPS core synthesis) (glucosyl-(1->4Hep1)-heptosyl-(1->3)-heptosyl-(1->5)-kdo2-lipidA)
   Heptosyl-heptosyl-kdo2-lipidA + UDPglucose → H+ + UDP + Glucosyl-heptosyl-heptosyl-kdo2-lipidA  (cytosol)
   Genes: NZ_AAXG02000047_1_61

40. Heptosyltransferase (LPS core synthesis) (heptosyl-(1->3Hep2)-glucosyl-(1->4Hep1)-heptosyl-(1->3)-heptosyl-(1->5)-kdo2-lipidA)
   ADP-L-glycero-D-manno-heptose + Glucosyl-heptosyl-heptosyl-kdo2-lipidA → ADP + H+ + Heptosyl-glucosyl-heptosyl-heptosyl-kdo2-lipidA  (cytosol)

41. Geobacter metallireucens modelified lipid A transport via ABC system (periplasm)
   ATP [cytosol] + H2O [cytosol] + Heptosyl-glucosyl-heptosyl-heptosyl-kdo2-lipidA [cytosol] → ADP [cytosol] + H+ [cytosol] + Phosphate [cytosol] + Heptosyl-glucosyl-heptosyl-heptosyl-kdo2-lipidA [periplasm]
   Genes: NZ_AAXG02000010_1_103

42. 4-amino-4-deoxy-L-arabinotransferase (LPS lipid A modification, periplasmic face of membrane))
   Undecaprenyl phosphate-4-amino-4-deoxy-L-arabinose + Heptosyl-glucosyl-heptosyl-heptosyl-kdo2-lipidA → Undecaprenyl phosphate + 4-Amino-4-deoxy-L-arabinose modified core oligosaccharide lipid A (G. metallireducens, variant 1)  (periplasm)

43. G. metallireducens core lipid A transport via ABC system (periplasm to extracellular)
   ATP [cytosol] + H2O [cytosol] + 4-Amino-4-deoxy-L-arabinose modified core oligosaccharide lipid A (G. metallireducens, variant 1) [periplasm] → ADP [cytosol] + H+ [cytosol] + Phosphate [cytosol] + 4-Amino-4-deoxy-L-arabinose modified core oligosaccharide lipid A (G. metallireducens, variant 1) [extracellular space]
   Genes: NZ_AAXG02000008_1_14

44. Lipid A transport via ABC system (periplasm)
   ATP [cytosol] + H2O [cytosol] + KDO(2)-lipid (A) [cytosol] → ADP [cytosol] + H+ [cytosol] + Phosphate [cytosol] + KDO(2)-lipid (A) [periplasm]
   Genes: NZ_AAXG02000010_1_103

45. Lipid A transport via ABC system (periplasm to extracellular)
   ATP [cytosol] + H2O [cytosol] + KDO(2)-lipid (A) [periplasm] → ADP [cytosol] + H+ [cytosol] + Phosphate [cytosol] + KDO(2)-lipid (A) [extracellular space]
   Genes: NZ_AAXG02000008_1_14 or NZ_AAXG02000011_1_56

46. Endotoxin Synthesis (palmitoleoyl ACP)
   Cis-hexadec-9-enoyl-[acyl-carrier protein] (n-C16:1) + KDO(2)-lipid IV(A) → Acyl carrier protein + KDO(2)-lipid IV(A) with palmitoleoyl  (cytosol)

47. Endotoxin Synthesis (myristoyl transferase)
   KDO(2)-lipid IV(A) with palmitoleoyl + Myristoyl-ACP (n-C14:0ACP) → Acyl carrier protein + Cold adapted KDO(2)-lipid (A)  (cytosol)

48. Lipid (cold) A transport via ABC system (periplasm)
   ATP [cytosol] + H2O [cytosol] + Cold adapted KDO(2)-lipid (A) [cytosol] → ADP [cytosol] + H+ [cytosol] + Phosphate [cytosol] + Cold adapted KDO(2)-lipid (A) [periplasm]
   Genes: NZ_AAXG02000010_1_103

49. Cold lipid A transport via ABC system (periplasm to extracellular)
   ATP [cytosol] + H2O [cytosol] + Cold adapted KDO(2)-lipid (A) [periplasm] → ADP [cytosol] + H+ [cytosol] + Phosphate [cytosol] + Cold adapted KDO(2)-lipid (A) [extracellular space]
   Genes: NZ_AAXG02000011_1_56

50. Sedoheptulose 7-phosphate isomerase, EC 5.3.1.28
   Sedoheptulose 7-phosphate → D-Glycero-D-manno-heptose 7-phosphate  (cytosol)
   Genes: NZ_AAXG02000010_1_129

51. D-glycero-D-manno-heptose 7-phosphate kinase
   ATP + D-Glycero-D-manno-heptose 7-phosphate → ADP + D-Glycero-D-manno-heptose 1,7-bisphosphate + H+  (cytosol)
   Genes: NZ_AAXG02000009_1_19

52. D-glycero-D-manno-heptose 1,7-bisphosphate phosphatase
   D-Glycero-D-manno-heptose 1,7-bisphosphate + H2O → D-Glycero-D-manno-heptose 1-phosphate + Phosphate  (cytosol)

53. D-glycero-D-manno-hepose 1-phosphate adenyltransferase, EC 2.7.7.70
   ATP + D-Glycero-D-manno-heptose 1-phosphate + H+ → ADP-D-glycero-D-manno-heptose + Diphosphate  (cytosol)
   Genes: NZ_AAXG02000009_1_19

54. ADP-D-glycero-D-manno-heptose epimerase, EC 5.1.3.20
   ADP-D-glycero-D-manno-heptose → ADP-L-glycero-D-manno-heptose  (cytosol)

55. UDP-N-acetylglucosamine 3-dehydrogenase, NAD-dependent
   NAD+ + UDP-N-acetyl-D-glucosamine ⇌ H+ + NADH + UDP-2-acetamido-2-deoxy-alpha-D-ribo-hexopyranos-3-ulose  (cytosol)

56. UDP-2-acetamido-2-deoxy-alpha-D-ribo-hexopyranos-3-ulose 3-aminotransferase
   L-Glutamate + UDP-2-acetamido-2-deoxy-alpha-D-ribo-hexopyranos-3-ulose ⇌ 2-Oxoglutarate + UDP-2-N-acetylglucose-2,3-diamine  (cytosol)

57. UDP-4''-ketopentose:UDP-4-amino-4-deoxy-L-arabinose aminotransferase, EC 2.6.1.87
   L-Glutamate + UDP-4-keto-pyranose ⇌ 2-Oxoglutarate + Uridine 5''-diphospho-{beta}-4-deoxy-4-amino-L-arabinose  (cytosol)

58. UDP-glucuronate C-4'' decarboxylase, EC 1.1.1.305
   NAD+ + UDP-D-glucuronate → CO2 + NADH + UDP-4-keto-pyranose  (cytosol)

59. Transport (cytoplasm to periplasm)
   Undecaprenyl phosphate-4-amino-4-deoxy-L-arabinose [cytosol] → Undecaprenyl phosphate-4-amino-4-deoxy-L-arabinose [periplasm]

Genes: NZ_AAXG02000011_1_56, NZ_AAXG02000047_1_61, NZ_AAXG02000010_1_103, NZ_AAXG02000008_1_14, NZ_AAXG02000009_1_19, NZ_AAXG02000010_1_258, NZ_AAXG02000010_1_255, NZ_AAXG02000010_1_257, NZ_AAXG02000010_1_129